One subsystem of Model Exported from COBRA Toolbox (hongzhonglu/yeast_GEM_multi_omics_analysis), a genome-scale metabolic model of Saccharomyces cerevisiae S288C: 15 reactions and 13 genes.

- H2O + indol-3-ylacetaldehyde + NAD → 2 H+ + indole-3-acetate + NADH in the cytoplasm. aldehyde dehydrogenase (indole-3-acetaldehyde, NAD), encoded by ALD4.
- H2O + indol-3-ylacetaldehyde + NADP(+) → 2 H+ + indole-3-acetate + NADPH in the cytoplasm. aldehyde dehydrogenase (indole-3-acetaldehyde, NADP), encoded by ALD5 or ALD4.
- H+ + indole-3-pyruvate → CO2 + indol-3-ylacetaldehyde in the cytoplasm. indole-3-pyruvate decarboxylase, encoded by PDC6 or PDC1 or PDC5.
- H2O + indol-3-ylacetaldehyde + NADP(+) → 2 H+ + indole-3-acetate + NADPH in the cytoplasm. aldehyde dehydrogenase (indole-3-acetaldehyde, NADP), encoded by ALD6.
- H2O + indol-3-ylacetaldehyde + NAD → 2 H+ + indole-3-acetate + NADH in the cytoplasm. Indole-3-acetaldehyde:NAD+ oxidoreductase, encoded by HFD1. added after new annotation (PR #142)
- L-tryptophan + oxygen → N-formyl-L-kynurenine in the cytoplasm. L-tryptophan:oxygen 2,3-oxidoreductase (decyclizing), encoded by BNA2.
- H2O + N-formyl-L-kynurenine → formate + H+ + L-kynurenine in the cytoplasm. N-formyl-L-kynurenine amidohydrolase, encoded by BNA7.
- H2O + L-kynurenine → anthranilate + H+ + L-alanine in the cytoplasm. kynureninase, encoded by BNA5.
- H+ + L-kynurenine + NADPH + oxygen → 3-hydroxy-L-kynurenine + H2O + NADP(+) in the cytoplasm. kynurenine 3-monooxygenase, encoded by BNA4.
- 3-hydroxy-L-kynurenine + H2O → 3-hydroxyanthranilate + H+ + L-alanine in the cytoplasm. 3-hydroxy-L-kynurenine hydrolase, encoded by BNA5. model.S(601,40) curated (PR #222)
- 3-hydroxyanthranilate + oxygen → 2-amino-3-carboxymuconate-6-semialdehyde in the cytoplasm. 3-hydroxyanthranilate 3,4-dioxygenase, encoded by BNA1. KEGG ID curated (PR #220) | model.S(601,42) curated (PR #222)
- 2-amino-3-carboxymuconate-6-semialdehyde → H+ + H2O + quinolinate in the cytoplasm. spontaneous 2-amino-3-carboxymuconate-6-semialdehyde to quinolinate, no gene assigned. model.S(601,849) curated (PR #222)
- 2 H+ + NADPH + kynurenic acid → H2O + NADP(+) + quinaldic acid in the cytoplasm. spontaneous kynurenic acid to quinaldic acid, no gene assigned. MetaNetX ID curated (PR #220) | KEGG ID curated (PR #220) | model.S(951,848) curated (PR #222) | model.S(955,848) curated (PR #222) | model.S(610,848) curated (PR #222) | model.S(601,848) curated (PR #222)
- H2O + (Indol-3-yl)acetamide → ammonium + indole-3-acetate in the cytoplasm. Indole-3-acetamide amidohydrolase, encoded by AMD2. added after new annotation (PR #142) | rxnDirection curated (PR #227)
- H2O + NAD + 5-Hydroxyindoleacetaldehyde ⇌ 2 H+ + NADH + 5-Hydroxyindoleacetate in the cytoplasm. 5-Hydroxyindoleacetaldehyde:NAD+ oxidoreductase, encoded by HFD1. added after new annotation (PR #142) | model.S(601,3662) curated (PR #222)

Subsystem: Tryptophan metabolism